Cardiolipin Biosynthesis CL(11:0/18:2(9Z,11Z)/i-21:0/a-25:0) (SMP0185358)

Organism: Homo sapiens
Category: Metabolite Pathway / Metabolic

Description
Cardiolipin (CL) is an important component of the inner mitochondrial membrane where it constitutes about 20% of the total lipid composition. It is essential for the optimal function of numerous enzymes that are involved in mitochondrial energy metabolism (Wikipedia). Cardiolipin biosynthesis occurs mainly in the mitochondria, but there also exists an alternative synthesis route for CDP-diacylglycerol that takes place in the endoplasmic reticulum. This second route may supplement this pathway. All membrane-localized enzymes are coloured dark green in the image. First, dihydroxyacetone phosphate (or glycerone phosphate) from glycolysis is used by the cytosolic enzyme glycerol-3-phosphate dehydrogenase [NAD(+)] to synthesize sn-glycerol 3-phosphate. Second, the mitochondrial outer membrane enzyme glycerol-3-phosphate acyltransferase esterifies an acyl-group to the sn-1 position of sn-glycerol 3-phosphate to form 1-acyl-sn-glycerol 3-phosphate (lysophosphatidic acid or LPA). Third, the enzyme 1-acyl-sn-glycerol-3-phosphate acyltransferase converts LPA into phosphatidic acid (PA or 1,2-diacyl-sn-glycerol 3-phosphate) by esterifying an acyl-group to the sn-2 position of the glycerol backbone. PA is then transferred to the inner mitochondrial membrane to continue cardiolipin synthesis. Fourth, magnesium-dependent phosphatidate cytidylyltransferase catalyzes the conversion of PA into CDP-diacylglycerol. Fifth, CDP-diacylglycerol--glycerol-3-phosphate 3-phosphatidyltransferase synthesizes phosphatidylglycerophosphate (PGP). Sixth, phosphatidylglycerophosphatase and protein-tyrosine phosphatase dephosphorylates PGP to form phosphatidylglycerol (PG). Last, cardiolipin synthase catalyzes the synthesis of cardiolipin by transferring a phosphatidyl group from a second CDP-diacylglycerol to PG. It requires a divalent metal cation cofactor.

Reactions among these elements
1. Dihydroxyacetone phosphate + NADH => Glycerol 3-phosphate + NAD; catalysed by Glycerol-3-phosphate dehydrogenase [NAD(+)], cytoplasmic (GPD1)

Proteins
Glycerol-3-phosphate dehydrogenase [NAD(+)], cytoplasmic (GPD1, P21695); 1-Acyl-sn-glycerol-3-phosphate acyltransferase epsilon (AGPAT5, Q9NUQ2); Phosphatidate cytidylyltransferase 2 (CDS2, O95674); CDP-diacylglycerol--glycerol-3-phosphate 3-phosphatidyltransferase, mitochondrial (PGS1, Q32NB8); Phosphatidylglycerophosphatase and protein-tyrosine phosphatase 1 (PTPMT1, Q8WUK0); Cardiolipin synthase (CRLS1, Q9UJA2); Glycerol-3-phosphate acyltransferase

Genes in the diagram
GPAM

Metabolites
(9Z,11Z)-Octadecadienoyl-CoA; CDP-DG(i-21:0/a-25:0); Coenzyme A; Cytidine monophosphate; Cytidine triphosphate; Dihydroxyacetone phosphate; Glycerol 3-phosphate; Hydrogen Ion; NAD; NADH; PG(16:0/16:0); Phosphate; Pyrophosphate; Undecanoyl-CoA; Water

References
PMID 16678169, PMID 21173190, PMID 22409430, PMID 18238778, PMID 24549054, PMID 7772607, PMID 14702039, PMID 17974005